Path2Models BMID000000140664: Isoquinoline alkaloid biosynthesis
Organism: Thermoproteus tenax (strain ATCC 35583 / NBRC 100435 / JCM 9277 / Kra 1)
2 reactions and 5 genes.
The model assigns no subsystems; reactions are grouped by the KEGG pathway of their KEGG reaction, so a group may be only a fragment of its pathway. Arrows are two-way because the pipeline did not curate directions.

- 2-oxoglutarate + L-tyrosine zwitterion <=> 3-(4-hydroxyphenyl)pyruvate + L-glutamate in the intracellular. L-tyrosine:2-oxoglutarate aminotransferase (EC 2.6.1.1, 2.6.1.5, 2.6.1.57, 2.6.1.9), encoded by TTX_RS04100 [TTX_0849] or TTX_RS08455 [TTX_1750] or TTX_RS03750 [TTX_0780] or TTX_RS08870 [TTX_1837] or MetaCyc_GJSY_912_MONOMER.
- H(+) + H2O + dioxygen + L-tyrosine zwitterion <=> H(+) + NH4(+) + 3-(4-hydroxyphenyl)pyruvate + hydrogen peroxide in the intracellular. L-Tyrosine:oxygen oxidoreductase (deaminating) (EC 1.4.3.2), encoded by TTX_RS03750 [TTX_0780] or TTX_RS04100 [TTX_0849] or TTX_RS08455 [TTX_1750] or TTX_RS08870 [TTX_1837].

Genes: TTX_RS04100, TTX_RS08455, TTX_RS03750, TTX_RS08870, MetaCyc_GJSY_912_MONOMER